bin46.fa_assembly.RAST.mdl (vicru93/Community-scale-metabolic-modelling-in-AD): Exchange and demand reactions
Organism: an organism or community that the file does not name
103 reactions.

Boundary reactions, extracellular space, both ways: Salicin; H2S2O3; Ala-His; D-Lactate; tungstate; AMP; Zn2+; Cl-; Hg2+; K+; Fumarate; Acetate; L-Isoleucine; Ursin; gly-asn-L; CoA; Amylotriose; Succinate; Gly-Leu; Ni2+; Mg; Fe2+; ala-L-Thr-L; L-Methionine; Gly-Tyr; D-Ribose; Fe-enterochlin; Methanol; H2S; L-Tyrosine; Enterobactin; Mn2+; met-L-ala-L; Ala-Ala; D-Glucose; Cys-Gly; O2; L-Methionine S-oxide; D-Fructose; Ala-Gln; fe3; ala-L-glu-L; Pb; ala-L-asp-L; Vitamin B12r; Gly-Gln; TRHL; H2O; Calomide; gly-pro-L; Thyminose; Ala-Leu; H+; GLUM; Nitrite; Glycerol; D-Methionine; Chorismate; Citrate; Riboflavin; Phosphate; D-Mannose; N-Acetyl-D-glucosamine; Pyruvate; L-Leucine; Uracil; Folate; Dulcose; Acetaldehyde; Cu2+; L-Tryptophan; CO2; PPi; L-methionine R-oxide; GSH; Sulfite; Cd2+; 5-Aminolevulinate; L-alanylglycine; Tetrathionate; NH3; 5-Methylthio-D-ribose; Co2+; Gly-Cys; Sucrose; Maltose; Vitamin B12; Maltohexaose; Gly-Phe; Thiamin; 4-Hydroxybenzoate; Cbl; Formate; Gly-Met; Ca2+; D-Mannitol; L-Glutamine; gly-asp-L; gly-glu-L; L-Valine; Heme.
Boundary reactions, cytosol, leaves the system: Biomass; glycogen(n-1).